One subsystem of EMBL GEMs Chlorobium phaeobacteroides DSM 266, a genome-scale metabolic model of Chlorobium phaeobacteroides DSM 266: 3 reactions.
The model file names no subsystems; reactions are grouped by the subsystem or pathway that their identifiers have in BiGG, VMH, KEGG or MetaCyc, so a group may be only a fragment of its pathway.

reaction | equation | compartment | EC | gene rule | PMID
FAO10 | ATP + 9 CoA + 7 FAD + 8 H2O + 8 NAD+ + Octadecenoate (n-C18:1) => 9 Acetyl-CoA + AMP + 7 FADH2 + 8 H+ + 8 NADH + Diphosphate | cytosol | - | - | -
Fatty acid oxidation (octadecanoate) | ATP + 9 CoA + 8 FAD + 8 H2O + 8 NAD+ + Octadecanoate (n-C18:0) => 9 Acetyl-CoA + AMP + 8 FADH2 + 8 H+ + 8 NADH + Diphosphate | cytosol | - | - | -
FAS200 | 3 H+ + Malonyl-CoA + 2 NADPH + Octadecanoate (n-C18:0) => CO2 + CoA + H2O + 2 NADP+ + Arachidic acid | cytosol | - | - | -

Subsystem: Fatty Acid Metabolism